Peptide metabolism in Staphylococcus aureus M1076
Subsystem of AGORA2 Staphylococcus aureus M1076, a genome-scale metabolic model of Staphylococcus aureus M1076, version 2.01. It holds 18 reactions and 3 genes.

1. Hydrolysis of L-alanyl-L-aspartate (ALAASP1c), EC 3.4.11.23
   L-alanyl-L-aspartate + Water ⇌ L-alanine + L-aspartate  (cytosol)
   Genes: U5I_RS11435 or U5I_RS06345 or U5I_RS09540
   MetaNetX MNXR63966

2. Hydrolysis of L-alanyl-L-glutamine (ALAGLN1c), EC 3.4.11.23
   L-alanyl-L-glutamine + Water ⇌ L-alanine + L-glutamine  (cytosol)
   Genes: U5I_RS11435 or U5I_RS06345 or U5I_RS09540
   MetaNetX MNXR63967

3. Hydrolysis of L-alanyl-L-glutamate (ALAGLU1c), EC 3.4.11.23
   L-alanyl-L-glutamate + Water ⇌ L-alanine + L-glutamate  (cytosol)
   Genes: U5I_RS11435 or U5I_RS06345 or U5I_RS09540
   MetaNetX MNXR46338

4. Hydrolysis of L-alanylglycine (ALAGLY1c), EC 3.4.11.23
   L-alanylglycine + Water ⇌ L-alanine + Glycine  (cytosol)
   Genes: U5I_RS11435 or U5I_RS06345 or U5I_RS09540
   MetaNetX MNXR63968

5. Hydrolysis of L-alanyl-L-histidine (ALAHIS1c), EC 3.4.11.23
   L-alanyl-L-histidine + Water ⇌ L-alanine + L-histidine  (cytosol)
   Genes: U5I_RS11435 or U5I_RS06345 or U5I_RS09540
   MetaNetX MNXR63969

6. Hydrolysis of L-alanyl-L-leucine (ALALEU1c), EC 3.4.11.23
   L-alanyl-L-leucine + Water ⇌ L-alanine + L-leucine  (cytosol)
   Genes: U5I_RS11435 or U5I_RS06345 or U5I_RS09540
   MetaNetX MNXR14387

7. Hydrolysis of L-alanyl-L-threonine (ALATHR1c), EC 3.4.11.23
   L-alanyl-L-threonine + Water ⇌ L-alanine + L-threonine  (cytosol)
   Genes: U5I_RS11435 or U5I_RS06345 or U5I_RS09540
   MetaNetX MNXR80879

8. Hydrolysis of L-methionyl-L-alanine (METALA1c), EC 3.4.11.23
   Water + L-methionyl-L-alanine ⇌ L-alanine + L-methionine  (cytosol)
   Genes: U5I_RS11435 or U5I_RS06345 or U5I_RS09540
   MetaNetX MNXR80876

9. Hydrolysis of Glycyl-L-methionine (GLYMET1c), EC 3.4.11.23
   Glycyl-L-methionine + Water ⇌ Glycine + L-methionine  (cytosol)
   Genes: U5I_RS11435 or U5I_RS06345 or U5I_RS09540
   MetaNetX MNXR63965

10. Hydrolysis of Glycyl-L-asparagine (GLYASN1c), EC 3.4.11.23
   Glycyl-L-asparagine + Water ⇌ L-asparagine + Glycine  (cytosol)
   Genes: U5I_RS11435 or U5I_RS06345 or U5I_RS09540
   MetaNetX MNXR63971

11. Hydrolysis of Glycyl-L-aspartate (GLYASP1c), EC 3.4.11.23
   Glycyl-L-aspartate + Water ⇌ L-aspartate + Glycine  (cytosol)
   Genes: U5I_RS11435 or U5I_RS06345 or U5I_RS09540
   MetaNetX MNXR63975

12. Hydrolysis of Glycyl-L-glutamine (GLYGLN1c), EC 3.4.11.23
   Glycyl-L-glutamine + Water ⇌ L-glutamine + Glycine  (cytosol)
   Genes: U5I_RS11435 or U5I_RS06345 or U5I_RS09540
   MetaNetX MNXR63972

13. Hydrolysis of Glycyl-L-glutamate (GLYGLU1c), EC 3.4.11.23
   Glycyl-L-glutamate + Water ⇌ L-glutamate + Glycine  (cytosol)
   Genes: U5I_RS11435 or U5I_RS06345 or U5I_RS09540
   MetaNetX MNXR63973

14. Hydrolysis of Glycylleucine (GLYLEUHYDROc), EC 3.4.11.2
   Glycylleucine + Water ⇌ Glycine + L-leucine  (cytosol)
   Genes: U5I_RS11435 or U5I_RS06345 or U5I_RS09540
   MetaNetX MNXR100349

15. Hydrolysis of Glycylphenylalanine (GLYPHEHYc), EC 3.4.11.2
   Glycylphenylalanine + Water ⇌ Glycine + L-phenylalanine  (cytosol)
   Genes: U5I_RS11435 or U5I_RS06345 or U5I_RS09540
   MetaNetX MNXR100357

16. Hydrolysis of Prolylglycine (GLYPROPRO1c), EC 3.4.13.18
   Glycylproline + Water ⇌ Glycine + L-proline  (cytosol)
   Genes: U5I_RS11435 or U5I_RS06345 or U5I_RS09540
   MetaNetX MNXR100360

17. Hydrolysis of Glycyl-L-tyrosine (GLYTYR1c), EC 3.4.11.23
   Glycyl-L-tyrosine + Water ⇌ Glycine + L-tyrosine  (cytosol)
   Genes: U5I_RS11435 or U5I_RS06345 or U5I_RS09540
   MetaNetX MNXR29607

18. Gly-Cys aminopeptidase (AMPTASEGC)
   Gly-Cys + Water → L-cysteine + Glycine  (cytosol)
   Genes: U5I_RS11435 or U5I_RS06345 or U5I_RS09540
   MetaNetX MNXR29604

Genes: U5I_RS11435, U5I_RS06345, U5I_RS09540